bin72.mdl (vicru93/Community-scale-metabolic-modelling-in-AD), a genome-scale metabolic model of an organism or community that the file does not name: subsystems with one or two reactions
The model file names no subsystems; reactions are grouped by the subsystem or pathway that their identifiers have in BiGG, VMH, KEGG or MetaCyc, so a group may be only a fragment of its pathway.

Amino Acid Metabolism
1. aminopeptidase, EC 3.4.13.18
   H2O + gly-asp-L <-> Glycine + L-Aspartate  (cytosol)
   Genes: (bin72.fa_assembly.RAST.CDS.1373 and bin72.fa_assembly.RAST.CDS.1373_mRNA) or (bin72.fa_assembly.RAST.CDS.1335_mRNA and bin72.fa_assembly.RAST.CDS.1335) or bin72.fa_assembly.RAST.CDS.213 or bin72.fa_assembly.RAST.CDS.213
2. methionyl aminopeptidase
   H2O + gly-glu-L <-> L-Glutamate + Glycine  (cytosol)
   Genes: (bin72.fa_assembly.RAST.CDS.1373 and bin72.fa_assembly.RAST.CDS.1373_mRNA) or (bin72.fa_assembly.RAST.CDS.1335_mRNA and bin72.fa_assembly.RAST.CDS.1335) or bin72.fa_assembly.RAST.CDS.213 or bin72.fa_assembly.RAST.CDS.213

Pentose and glucuronate interconversions
1. UDP-glucose:NAD+ 6-oxidoreductase, EC 1.1.1.22
   H2O + 2 NAD + UDP-glucose <-> 2 NADH + 3 H+ + UDPglucuronate  (cytosol)
   Genes: bin72.fa_assembly.RAST.CDS.1713_mRNA and bin72.fa_assembly.RAST.CDS.1713

Selenoamino acid metabolism
1. ATP:L-selenomethione S-adenosyltransferase, EC 2.5.1.6
   H2O + ATP + Selenomethionine -> Phosphate + PPi + H+ + Se-Adenosylselenomethionine  (cytosol)
   Genes: bin72.fa_assembly.RAST.CDS.650 and bin72.fa_assembly.RAST.CDS.650_mRNA

Propanoate metabolism
1. (S)-methylmalonyl-CoA carboxy-lyase (propanoyl-CoA-forming), EC 4.1.1.94, 7.2.4.3, 4.1.1.41
   H+ + D-methylmalonyl-CoA -> CO2 + Propionyl-CoA  (cytosol)
   Genes: bin72.fa_assembly.RAST.CDS.92 and bin72.fa_assembly.RAST.CDS.92_mRNA

L-lysine biosynthesis I
1. L-Aspartate-4-semialdehyde hydro-lyase (adding pyruvate and cyclizing), EC 4.2.1.52
   Pyruvate + L-Aspartate4-semialdehyde -> 2 H2O + H+ + Dihydrodipicolinate  (cytosol)
   Genes: bin72.fa_assembly.RAST.CDS.943_mRNA and bin72.fa_assembly.RAST.CDS.943

Carbon fixation in photosynthetic organisms
1. Sedoheptulose 1,7-bisphosphate D-glyceraldehyde-3-phosphate-lyase, EC 4.1.2.-, 4.1.2.13
   Sedoheptulose 1,7-bisphosphate <-> Glycerone-phosphate + D-Erythrose4-phosphate  (cytosol)
   Genes: bin72.fa_assembly.RAST.CDS.1456_mRNA and bin72.fa_assembly.RAST.CDS.1456
2. D-Fructose 6-phosphate:D-glyceraldehyde-3-phosphate glycolaldehyde transferase, EC 2.2.1.1
   D-fructose-6-phosphate + Glyceraldehyde3-phosphate <-> D-Xylulose5-phosphate + D-Erythrose4-phosphate  (cytosol)
   Genes: (bin72.fa_assembly.RAST.CDS.1142_mRNA and bin72.fa_assembly.RAST.CDS.1244_mRNA and bin72.fa_assembly.RAST.CDS.1142 and bin72.fa_assembly.RAST.CDS.1244) or (bin72.fa_assembly.RAST.CDS.1140_mRNA and bin72.fa_assembly.RAST.CDS.1140)

Peptidoglycan Metabolism
1. Undecaprenyl-diphospho-N-acetylmuramoyl-(N-acetylglucosamine)-, EC 6.3.1.2
   ATP + NH3 + Undecaprenyl-diphospho-N-acetylmuramoyl-(N-acetylglucosamine)-L-alanyl-D-glutamyl-L-lysyl-D-alanyl-D-alanine -> ADP + Phosphate + H+ + Undecaprenyl-diphospho-N-acetylmuramoyl-(N-acetylglucosamine)-L-alanyl-D-glutaminyl-L-lysyl-D-alanyl-D-alanine  (cytosol)
   Genes: bin72.fa_assembly.RAST.CDS.588 and bin72.fa_assembly.RAST.CDS.588_mRNA

Purine and Pyrimidine Biosynthesis
1. guanylate kinase (GMP:dATP)
   H+ + dATP + GMP <-> GDP + dADP  (cytosol)
   Genes: bin72.fa_assembly.RAST.CDS.1529 and bin72.fa_assembly.RAST.CDS.1529_mRNA

Transport, periplasmatic
1. Uridine permease
   H+ [extracellular space] + Uridine [extracellular space] <-> H+ [cytosol] + Uridine [cytosol]
   Genes: bin72.fa_assembly.RAST.CDS.2547_mRNA and bin72.fa_assembly.RAST.CDS.2547

Murein Biosynthesis
1. murein D,D-carboxypeptidase (murein5p4p) (periplasm), EC 3.4.16.4
   H2O + two linked disacharide pentapeptide and tetrapeptide murein units (uncrosslinked, middle of chain) <-> D-Alanine + two linked disacharide tetrapeptide murein units (uncrosslinked, middle of chain)  (cytosol)
   Genes: bin72.fa_assembly.RAST.CDS.1328_mRNA and bin72.fa_assembly.RAST.CDS.1328
2. murein D,D-carboxypeptidase (murein5px4p) (periplasm), EC 3.4.16.4
   H2O + two disacharide linked murein units, pentapeptide crosslinked tetrapeptide (A2pm->D-ala) (middle of chain) <-> D-Alanine + two disacharide linked murein units, tetrapeptide corsslinked tetrapeptide (A2pm->D-ala) (middle of chain)  (cytosol)
   Genes: bin72.fa_assembly.RAST.CDS.1328_mRNA and bin72.fa_assembly.RAST.CDS.1328

superoxide radicals degradation
1. Superoxide:superoxide oxidoreductase, EC 1.15.1.1
   O2 + H2O2 -> 2 H+ + 2 O2-  (cytosol)
   Genes: (bin72.fa_assembly.RAST.CDS.126 and bin72.fa_assembly.RAST.CDS.126_mRNA) or (bin72.fa_assembly.RAST.CDS.3031 and bin72.fa_assembly.RAST.CDS.3031_mRNA and bin72.fa_assembly.RAST.CDS.3030 and bin72.fa_assembly.RAST.CDS.3030_mRNA)

Lysine degradation
1. L-Lysine 2,3-aminomutase, EC 5.4.3.2
   L-Lysine <-> L-beta-Lysine  (cytosol)
   Genes: bin72.fa_assembly.RAST.CDS.1484_mRNA and bin72.fa_assembly.RAST.CDS.1484
2. 6-Amino-2-oxohexanoate cyclation
   2-Oxo-6-aminocaproate -> H2O + H+ + delta1-Piperideine-2-carboxylate  (cytosol)

Respiration
1. polyphosphate kinase, EC 2.7.4.1
   ATP + Phosphate <-> ADP + PPi  (cytosol)
   Genes: bin72.fa_assembly.RAST.CDS.2199 and bin72.fa_assembly.RAST.CDS.2199_mRNA
2. polyphosphate kinase, EC 2.7.4.1
   ATP + PPi + H+ <-> ADP + Triphosphate  (cytosol)
   Genes: bin72.fa_assembly.RAST.CDS.2199 and bin72.fa_assembly.RAST.CDS.2199_mRNA

Glyoxylate and dicarboxylate metabolism
1. isocitrate glyoxylate-lyase (succinate-forming), EC 4.1.3.1
   Isocitrate -> Succinate + Glyoxalate  (cytosol)
2. aldehyde dehydrogenase (glyoxylate, NAD)
   H2O + NAD + Glyoxalate <-> NADH + 2 H+ + Oxalate  (cytosol)
   Genes: bin72.fa_assembly.RAST.CDS.629 and bin72.fa_assembly.RAST.CDS.488 and bin72.fa_assembly.RAST.CDS.629_mRNA and bin72.fa_assembly.RAST.CDS.488_mRNA

rubber biosynthesis
1. Farnesyl diphosphate:Isopentenyl diphosphate farnesyl cistransferase, EC 2.5.1.-
   Isopentenyldiphosphate + Farnesyldiphosphate -> PPi + H+ + trans,trans,cis-Geranylgeranyl diphosphate  (cytosol)
   Genes: bin72.fa_assembly.RAST.CDS.764_mRNA and bin72.fa_assembly.RAST.CDS.764

Tryptophan metabolism
1. L-tryptophan indole-lyase (deaminating; pyruvate-forming), EC 4.1.99.1
   H2O + L-Tryptophan -> NH3 + Pyruvate + indol  (cytosol)
   Genes: bin72.fa_assembly.RAST.CDS.2606_mRNA and bin72.fa_assembly.RAST.CDS.2606
2. rxn02989
   2-Amino-3-carboxymuconate semialdehyde -> H2O + Quinolinate  (cytosol)

Lipid A-core biosynthesis (E. coli K-12)
1. heptosyltransferase II (LPS core synthesis), EC 2.-.-.-
   ADP-L-glycero-D-manno-heptose + heptosyl-kdo2-lipidA <-> ADP + heptosyl-heptosyl-kdo2-lipidA  (cytosol)
   Genes: (bin72.fa_assembly.RAST.CDS.1317 and bin72.fa_assembly.RAST.CDS.1317_mRNA and bin72.fa_assembly.RAST.CDS.464 and bin72.fa_assembly.RAST.CDS.464_mRNA) or (bin72.fa_assembly.RAST.CDS.1317 and bin72.fa_assembly.RAST.CDS.464)

D-Glutamine and D-glutamate metabolism
1. UDP-N-acetylmuramate:L-alanine ligase (ADP-forming), EC 6.3.2.8
   ATP + L-Alanine + UDP-MurNAc -> ADP + Phosphate + H+ + UDP-N-acetylmuramoyl-L-alanine  (cytosol)
   Genes: bin72.fa_assembly.RAST.CDS.565 and bin72.fa_assembly.RAST.CDS.565_mRNA
2. UDP-N-acetylmuramoyl-L-alanine:D-glutamate ligase(ADP-forming), EC 6.3.2.9
   ATP + D-Glutamate + UDP-N-acetylmuramoyl-L-alanine -> ADP + Phosphate + H+ + UDP-N-acetylmuramoyl-L-alanyl-D-glutamate  (cytosol)
   Genes: bin72.fa_assembly.RAST.CDS.562_mRNA and bin72.fa_assembly.RAST.CDS.1624_mRNA and bin72.fa_assembly.RAST.CDS.1624 and bin72.fa_assembly.RAST.CDS.562

Fatty acid activation
1. fatty-acid--CoA ligase (hexadecenoate), peroxisomal
   ATP + CoA + hexadecenoate -> PPi + AMP + Hexadecenoyl-CoA  (cytosol)
   Genes: bin72.fa_assembly.RAST.CDS.812 and bin72.fa_assembly.RAST.CDS.2120 and bin72.fa_assembly.RAST.CDS.531_mRNA and bin72.fa_assembly.RAST.CDS.2120_mRNA and bin72.fa_assembly.RAST.CDS.1116_mRNA and bin72.fa_assembly.RAST.CDS.812_mRNA and bin72.fa_assembly.RAST.CDS.531 and bin72.fa_assembly.RAST.CDS.1116 and bin72.fa_assembly.RAST.CDS.2553_mRNA and bin72.fa_assembly.RAST.CDS.2553
2. fatty-acid--CoA ligase (octadecenoate)
   ATP + CoA + octadecenoate -> PPi + AMP + Octadecenoyl-CoA  (cytosol)
   Genes: bin72.fa_assembly.RAST.CDS.812 and bin72.fa_assembly.RAST.CDS.2120 and bin72.fa_assembly.RAST.CDS.531_mRNA and bin72.fa_assembly.RAST.CDS.2120_mRNA and bin72.fa_assembly.RAST.CDS.1116_mRNA and bin72.fa_assembly.RAST.CDS.812_mRNA and bin72.fa_assembly.RAST.CDS.531 and bin72.fa_assembly.RAST.CDS.1116 and bin72.fa_assembly.RAST.CDS.2553_mRNA and bin72.fa_assembly.RAST.CDS.2553

Glutathione metabolism
1. glutathione gamma-glutamylaminopeptidase, EC 3.4.19.13, 2.3.2.2
   H2O + GSH -> L-Glutamate + Cys-Gly  (cytosol)
2. L-cysteinylglycine dipeptidase, EC 3.4.11.2, 3.4.11.23, 3.4.13.18, 3.4.13.-, 3.4.11.1
   H2O + Cys-Gly <-> Glycine + L-Cysteine  (cytosol)
   Genes: (bin72.fa_assembly.RAST.CDS.1335_mRNA and bin72.fa_assembly.RAST.CDS.1335) or (bin72.fa_assembly.RAST.CDS.1243_mRNA and bin72.fa_assembly.RAST.CDS.1417 and bin72.fa_assembly.RAST.CDS.1243 and bin72.fa_assembly.RAST.CDS.1417_mRNA)

Butanoate metabolism
1. Acetoacetate:CoA ligase (AMP-forming), EC 6.2.1.16
   ATP + CoA + Acetoacetate -> PPi + AMP + H+ + Acetoacetyl-CoA  (cytosol)
   Genes: bin72.fa_assembly.RAST.CDS.812 and bin72.fa_assembly.RAST.CDS.2120 and bin72.fa_assembly.RAST.CDS.531_mRNA and bin72.fa_assembly.RAST.CDS.2120_mRNA and bin72.fa_assembly.RAST.CDS.1116_mRNA and bin72.fa_assembly.RAST.CDS.812_mRNA and bin72.fa_assembly.RAST.CDS.531 and bin72.fa_assembly.RAST.CDS.1116 and bin72.fa_assembly.RAST.CDS.2553_mRNA and bin72.fa_assembly.RAST.CDS.2553

Methionine Metabolism
1. L-methionine:thioredoxin-disulfide S-oxidoreductase [L-methionine (R)-S-oxide-forming], EC 1.8.4.14
   H2O + L-Methionine + trdox <-> trdrd + L-Methionine (R)-S-oxide  (cytosol)
   Genes: bin72.fa_assembly.RAST.CDS.2183_mRNA and bin72.fa_assembly.RAST.CDS.2183

Transport, Peroxisomal
1. Inorganic phosphate transporter, EC 2.A.20.-.-
   Phosphate [cytosol] + H+ [cytosol] -> Phosphate [extracellular space] + H+ [extracellular space]
   Genes: bin72.fa_assembly.RAST.CDS.2192_mRNA and bin72.fa_assembly.RAST.CDS.2192

Transport, Mitochondrial
1. Guanosine ion-coupled transport
   H+ [extracellular space] + Guanosine [extracellular space] <-> H+ [cytosol] + Guanosine [cytosol]
   Genes: bin72.fa_assembly.RAST.CDS.2547_mRNA and bin72.fa_assembly.RAST.CDS.2547

Sulfur metabolism
1. adenosine 3',5'-bisphosphate,sulfite:oxidized-thioredoxin oxidoreductase (3'-phosphoadenosine-5'-phosphosulfate -forming), EC 1.8.4.8
   3-phosphoadenylylsulfate + trdrd -> Adenosine 3-5-bisphosphate + H+ + Sulfite + trdox  (cytosol)
   Genes: bin72.fa_assembly.RAST.CDS.2582 and bin72.fa_assembly.RAST.CDS.1460 and bin72.fa_assembly.RAST.CDS.1445

enterobacterial common antigen biosynthesis
1. UDP-N-acetyl-D-glucosamine:undecaprenyl-phosphate N-acetyl-D-glucosamine phosphotransferase, EC 2.7.8.33
   UDP-N-acetylglucosamine + Undecaprenylphosphate <-> UMP + Undecaprenyl diphospho N-acetyl-glucosamine  (cytosol)
   Genes: bin72.fa_assembly.RAST.CDS.1673_mRNA and bin72.fa_assembly.RAST.CDS.646_mRNA and bin72.fa_assembly.RAST.CDS.646 and bin72.fa_assembly.RAST.CDS.1673
2. dTDP-4-amino-4,6-dideoxy-D-galactose:2-oxoglutarate aminotransferase, EC 2.6.1.33, 2.6.1.-, 2.6.1.59
   2-Oxoglutarate + dTDP-4-amino-4,6-dideoxy-D-galactose <-> L-Glutamate + dTDP-4-oxo-6-deoxy-D-glucose  (cytosol)
   Genes: bin72.fa_assembly.RAST.CDS.2685 and bin72.fa_assembly.RAST.CDS.2685_mRNA

Selenocompound metabolism
1. ATP:selenide, water phosphotransferase, EC 2.7.9.3
   H2O + ATP + Selenide -> Phosphate + AMP + 2 H+ + Selenophosphate  (cytosol)
   Genes: bin72.fa_assembly.RAST.CDS.835 and bin72.fa_assembly.RAST.CDS.835_mRNA

long-chain fatty acid activation
1. acyl-coenzyme A ligase, EC 6.2.1.3
   ATP + CoA + ocdca -> PPi + AMP + H+ + strcoa  (cytosol)
   Genes: bin72.fa_assembly.RAST.CDS.812 and bin72.fa_assembly.RAST.CDS.2120 and bin72.fa_assembly.RAST.CDS.531_mRNA and bin72.fa_assembly.RAST.CDS.2120_mRNA and bin72.fa_assembly.RAST.CDS.1116_mRNA and bin72.fa_assembly.RAST.CDS.812_mRNA and bin72.fa_assembly.RAST.CDS.531 and bin72.fa_assembly.RAST.CDS.1116 and bin72.fa_assembly.RAST.CDS.2553_mRNA and bin72.fa_assembly.RAST.CDS.2553
2. acyl-coenzyme A ligase, EC 6.2.1.3
   ATP + CoA + Myristic acid -> PPi + AMP + H+ + Myristoyl-CoA  (cytosol)
   Genes: bin72.fa_assembly.RAST.CDS.812 and bin72.fa_assembly.RAST.CDS.2120 and bin72.fa_assembly.RAST.CDS.531_mRNA and bin72.fa_assembly.RAST.CDS.2120_mRNA and bin72.fa_assembly.RAST.CDS.1116_mRNA and bin72.fa_assembly.RAST.CDS.812_mRNA and bin72.fa_assembly.RAST.CDS.531 and bin72.fa_assembly.RAST.CDS.1116 and bin72.fa_assembly.RAST.CDS.2553_mRNA and bin72.fa_assembly.RAST.CDS.2553

Nucleotide Metabolism
1. adenylate kinase (Inorganic triphosphate)
   AMP + Triphosphate <-> ADP + PPi  (cytosol)
   Genes: bin72.fa_assembly.RAST.CDS.844_mRNA and bin72.fa_assembly.RAST.CDS.844 and bin72.fa_assembly.RAST.CDS.845 and bin72.fa_assembly.RAST.CDS.845_mRNA

Aminobenzoate degradation
1. 4-Nitrophenyl phosphate phosphohydrolase, EC 3.1.3.1, 3.1.3.2, 3.1.3.41
   H2O + 4-Nitrophenyl phosphate -> Phosphate + PNP  (cytosol)
   Genes: bin72.fa_assembly.RAST.CDS.2863_mRNA and bin72.fa_assembly.RAST.CDS.2863

9-decynoate biosynthesis
1. acyl-[acyl-carrier-protein] synthetase  (n-C10:0), EC 6.2.1.20
   ATP + Decanoate + ACP -> PPi + AMP + H+ + Decanoyl-ACP  (cytosol)
   Genes: bin72.fa_assembly.RAST.CDS.666 and bin72.fa_assembly.RAST.CDS.666_mRNA

Cofactor and Prosthetic Group Metabolism
1. hydrogen peroxide reductase (thioredoxin), EC 1.11.1.-
   H2O2 + trdrd -> 2 H2O + trdox  (cytosol)
   Genes: bin72.fa_assembly.RAST.CDS.1486_mRNA and bin72.fa_assembly.RAST.CDS.1486

sedoheptulose bisphosphate bypass
1. ATP:Sedoheptulose 7-phosphate 1-phosphotransferase, EC 2.7.1.11
   ATP + Sedoheptulose7-phosphate -> ADP + H+ + Sedoheptulose 1,7-bisphosphate  (cytosol)
   Genes: bin72.fa_assembly.RAST.CDS.26 and bin72.fa_assembly.RAST.CDS.27 and bin72.fa_assembly.RAST.CDS.27_mRNA and bin72.fa_assembly.RAST.CDS.26_mRNA

Nucleotide Salvage Pathway
1. Nucleoside triphosphate pyrophosphorylase (dttp), EC 3.6.1.-
   H2O + TTP -> PPi + 2 H+ + dTMP  (cytosol)
   Genes: bin72.fa_assembly.RAST.CDS.889 and bin72.fa_assembly.RAST.CDS.889_mRNA
2. ATP aminohydrolase, EC 3.5.4.18
   H2O + ATP + H+ -> NH3 + ITP  (cytosol)

hydrogen oxidation II (aerobic, NAD)
1. Hydrogen:NAD+ oxidoreductase, EC 1.12.1.2, 1.12.1.5
   NAD + H2 -> NADH + H+  (cytosol)
   Genes: bin72.fa_assembly.RAST.CDS.2856 and bin72.fa_assembly.RAST.CDS.2856_mRNA

Glycerolipid metabolism
1. D-Glyceraldehyde:NAD+ oxidoreductase, EC 1.2.1.3
   H2O + NAD + D-Glyceraldehyde -> NADH + 2 H+ + Glycerate  (cytosol)
   Genes: bin72.fa_assembly.RAST.CDS.629 and bin72.fa_assembly.RAST.CDS.488 and bin72.fa_assembly.RAST.CDS.629_mRNA and bin72.fa_assembly.RAST.CDS.488_mRNA
2. ATP:glycerol 3-phosphotransferase, EC 2.7.1.30
   ATP + Glycerol -> ADP + H+ + Glycerol-3-phosphate  (cytosol)

Phenylalanine metabolism
1. L-Phenylalanine:2-oxoglutarate aminotransferase, EC 2.6.1.5, 2.6.1.57, 2.6.1.1, 2.6.1.58, 2.6.1.9
   2-Oxoglutarate + L-Phenylalanine <-> L-Glutamate + Phenylpyruvate  (cytosol)
   Genes: (bin72.fa_assembly.RAST.CDS.1643_mRNA and bin72.fa_assembly.RAST.CDS.1643) or (bin72.fa_assembly.RAST.CDS.1424_mRNA and bin72.fa_assembly.RAST.CDS.1424)

molybdenum cofactor biosynthesis
1. [c0], EC 4.6.1.17
   H2O + (8S)-3',8-cyclo-7,8-dihydroguanosine 5'-triphosphate <-> PPi + 8-amino-2,12,12-trihydroxy-4,4a,5a,6,9,10,11,11a,12,12a-decahydro-[1,3,2]dioxaphosphinino[4',5':5,6]pyrano[3,2-g]pteridine 2-oxide  (cytosol)
   Genes: bin72.fa_assembly.RAST.CDS.2903 and bin72.fa_assembly.RAST.CDS.2903_mRNA
2. adenylyl-molybdopterin:molybdate molybdate transferase (AMP-forming), EC 2.10.1.1
   H+ + Molybdate + 5'-O-{[({[(5aR,8R,9aR)-2-amino-4-oxo-6-sulfanyl-7-sulfido-3,5,5a,8,9a,10-hexahydro-4H-pyrano[3,2-g]pteridin-8-yl]methoxy}phosphinato)oxy]phosphinato}adenosine -> H2O + AMP + Mo-molybdopterin  (cytosol)
   Genes: bin72.fa_assembly.RAST.CDS.2827 and bin72.fa_assembly.RAST.CDS.2827_mRNA

pyruvate fermentation to acetate and lactate I
1. pyruvate:NAD+ 2-oxidoreductase (CoA-acetylating), EC 1.2.1.-, 1.2.4.1, 1.8.1.4, 2.3.1.12
   NAD + CoA + Pyruvate <-> NADH + CO2 + Acetyl-CoA  (cytosol)
   Genes: bin72.fa_assembly.RAST.CDS.1991

coenzyme B/coenzyme M regeneration III (coenzyme F420-dependent)
1. [c0], EC 1.8.98.4
   CoM-S-S-CoB + 2 Reduced-Factor-F420 + 2 Oxidizedferredoxin -> 4 H+ + CoM + HTP + 2 Oxidized-Factor-F420 + 2 Reducedferredoxin  (cytosol)
   Genes: bin72.fa_assembly.RAST.CDS.1608_mRNA and bin72.fa_assembly.RAST.CDS.1609_mRNA and bin72.fa_assembly.RAST.CDS.1610_mRNA and bin72.fa_assembly.RAST.CDS.1608 and bin72.fa_assembly.RAST.CDS.1610 and bin72.fa_assembly.RAST.CDS.1609

ATP biosynthesis
1. F(1)-ATPase, EC 3.6.3.14, 7.1.2.2
   ADP [cytosol] + Phosphate [cytosol] + 4 H+ [extracellular space] <-> H2O [cytosol] + ATP [cytosol] + 3 H+ [cytosol]
   Genes: bin72.fa_assembly.RAST.CDS.1383_mRNA and bin72.fa_assembly.RAST.CDS.858_mRNA and bin72.fa_assembly.RAST.CDS.859 and bin72.fa_assembly.RAST.CDS.857_mRNA and bin72.fa_assembly.RAST.CDS.860_mRNA and bin72.fa_assembly.RAST.CDS.856 and bin72.fa_assembly.RAST.CDS.859_mRNA and bin72.fa_assembly.RAST.CDS.858 and bin72.fa_assembly.RAST.CDS.857 and bin72.fa_assembly.RAST.CDS.860 and bin72.fa_assembly.RAST.CDS.855_mRNA and bin72.fa_assembly.RAST.CDS.855 and bin72.fa_assembly.RAST.CDS.1382 and bin72.fa_assembly.RAST.CDS.856_mRNA and bin72.fa_assembly.RAST.CDS.1382_mRNA and bin72.fa_assembly.RAST.CDS.1383

prenylated FMNH2 biosynthesis
1. [c0], EC 2.5.1.129
   FMNH2 + DMAP <-> Phosphate + 3,3,4,5-tetramethyl-7-[(2S,3S,4R)-2,3,4-trihydroxy-5-(phosphonatooxy)pentyl]-2,3-dihydro-1H,7H-naphtho[1,8-fg]pteridine-9,11(8H,10H)-dione  (cytosol)
   Genes: bin72.fa_assembly.RAST.CDS.863 and bin72.fa_assembly.RAST.CDS.863_mRNA

methylerythritol phosphate pathway I
1. [c0], EC 1.17.7.3
   H2O + 1-Hydroxy-2-methyl-2-butenyl 4-diphosphate + Oxidized-flavodoxins <-> 2 H+ + 2-C-methyl-D-erythritol2-4-cyclodiphosphate + Reduced-flavodoxins  (cytosol)
   Genes: bin72.fa_assembly.RAST.CDS.1298 and bin72.fa_assembly.RAST.CDS.1298_mRNA

4-hydroxyphenylacetate degradation
1. 4 HPA 3-hydroxylase, EC 1.14.14.9
   O2 + 4-Hydroxyphenylacetate + FADH2 -> H2O + FAD + Homoprotocatechuate  (cytosol)
   Genes: bin72.fa_assembly.RAST.CDS.1957_mRNA and bin72.fa_assembly.RAST.CDS.1957

superpathway of menaquinol-8 biosynthesis II
1. RXN-10622
   1,4-Dihydroxy-6-naphthoate + UNKNOWN -> Cyclic de-hypoxanthine futalosine  (cytosol)
   Genes: bin72.fa_assembly.RAST.CDS.914 and bin72.fa_assembly.RAST.CDS.914_mRNA

lipoate biosynthesis and incorporation III (Bacillus)
1. octanoyl:GcvH transferase, EC 2.3.1.181
   Octanoyl-ACP + Gcv-H <-> H+ + ACP + N(6)-octanoyl-L-lysine residue  (cytosol)
   Genes: bin72.fa_assembly.RAST.CDS.2549 and bin72.fa_assembly.RAST.CDS.2549_mRNA

glycolysis V (Pyrococcus)
1. glyceraldehyde-3-phosphate dehydrogenase (ferredoxin), EC 1.2.7.6
   H2O + Glyceraldehyde3-phosphate + 2 Oxidizedferredoxin -> 3 H+ + 3-Phosphoglycerate + 2 Reducedferredoxin  (cytosol)
   Genes: bin72.fa_assembly.RAST.CDS.831 and bin72.fa_assembly.RAST.CDS.831_mRNA and bin72.fa_assembly.RAST.CDS.830_mRNA and bin72.fa_assembly.RAST.CDS.830

Entner-Doudoroff pathway III (semi-phosphorylative)
1. RXN-3443, EC 1.2.1.3
   H2O + NAD + Glyceraldehyde3-phosphate -> NADH + 2 H+ + 3-Phosphoglycerate  (cytosol)
   Genes: bin72.fa_assembly.RAST.CDS.629 and bin72.fa_assembly.RAST.CDS.488 and bin72.fa_assembly.RAST.CDS.629_mRNA and bin72.fa_assembly.RAST.CDS.488_mRNA

thioredoxin pathway
1. NADPH-thioredoxin reductase, EC 1.8.1.9
   NADP + Red-Thioredoxin <-> NADPH + H+ + Ox-Thioredoxin  (cytosol)
   Genes: bin72.fa_assembly.RAST.CDS.527 and bin72.fa_assembly.RAST.CDS.1459_mRNA and bin72.fa_assembly.RAST.CDS.1459 and bin72.fa_assembly.RAST.CDS.527_mRNA

glycogen degradation I
1. maltodextrin phosphorylase, EC 2.4.1.1
   Phosphate + Maltotetraose <-> Glucose-1-phosphate + Amylotriose  (cytosol)
   Genes: bin72.fa_assembly.RAST.CDS.2651 and bin72.fa_assembly.RAST.CDS.2651_mRNA

thiazole component of thiamine diphosphate biosynthesis I
1. cysteine:[ThiI sulfur-carrier protein]-L-cysteine sulfurtransferase desulfurase
   L-Cysteine + Sulfur-Carrier-Proteins-ThiI -> L-Alanine + C15812  (cytosol)
   Genes: bin72.fa_assembly.RAST.CDS.229_mRNA and bin72.fa_assembly.RAST.CDS.3003 and bin72.fa_assembly.RAST.CDS.3003_mRNA and bin72.fa_assembly.RAST.CDS.229 and bin72.fa_assembly.RAST.CDS.2616

Transport, Endoplasmic Reticular
1. H2Ot5
   H2O [extracellular space] <-> H2O [cytosol]

aminopropanol phosphate biosynthesis II
1. L-2-amino-3-oxobutanoate decarboxylation (spontaneous)
   H+ + L-2-Amino-acetoacetate -> CO2 + Aminoacetone  (cytosol)

L-lysine degradation VII
1. RXN-8243
   H2O2 + 2-Oxo-6-aminocaproate -> H2O + CO2 + 5-Aminopentanoate  (cytosol)

Citric Acid Cycle
1. citrate hydroxymutase, EC 4.2.1.3
   Citrate -> Isocitrate  (cytosol)

Transport, Nuclear
1. CoA transporter
   CoA [extracellular space] -> CoA [cytosol]

superpathway of (Kdo)2-lipid A biosynthesis
1. D-arabinose-5-phosphate aldose-ketose-isomerase, EC 5.3.1.13
   D-Ribulose5-phosphate -> D-Arabinose5-phosphate  (cytosol)

Teichoic acid biosynthesis
1. trans-hexaprenyltranstransferase, EC 2.5.1.-, 2.5.1.30
   all-trans-Hexaprenyl diphosphate + Isopentenyldiphosphate -> PPi + H+ + all-trans-Heptaprenyl diphosphate  (cytosol)

superpathway of phospholipid biosynthesis I (bacteria)
1. acyl-CoA:sn-glycerol-3-phosphate 1-O-acyltransferase, EC 2.3.1.15
   Glycerol-3-phosphate + strcoa -> CoA + 1-octadecanoyl-sn-glycerol 3-phosphate  (cytosol)

Oxidative Phosphorylation
1. NADH dehydrogenase (demethylmenaquinone-8 & 2.8 protons), EC 1.6.5.3
   NAD [cytosol] + 2.8 H+ [extracellular space] + 2-Demethylmenaquinol 8 [cytosol] -> NADH [cytosol] + 3.8 H+ [cytosol] + 2-Demethylmenaquinone 8 [cytosol]

L-isoleucine degradation I
1. (S)-3-methyl-2-oxopentanoate:NAD+ 2-oxidoreductase (CoA-methylbutanoylating), EC 1.2.1.-, 1.2.1.25
   NADH + CO2 + 2-Methylbutyryl-CoA -> NAD + CoA + 3MOP  (cytosol)

ophiobolin F biosynthesis
1. geranylgeranyl-diphosphate:isopentenyl-diphosphate transtransferase, EC 2.5.1.81
   Isopentenyldiphosphate + Geranylgeranyl diphosphate -> pendp + PPi + H+  (cytosol)